A KEGG organism pathway
Organism: Sphingomonas sp. FARSPH (Prokaryotes > Bacteria > Alphaproteobacteria > Sphingomonas)
The steps and any description are KEGG's general ones. This genome's genes are matched to them by orthology.

Reactions
  Adipyl-CoA => 5-Carboxy-2-pentenoyl-CoA. Adipyl-CoA + FAD <=> 5-Carboxy-2-pentenoyl-CoA + FADH2 (R06943, EC 1.3.99.-). Catalysed by acyl-CoA dehydrogenase: DM480_09975.
  5-Carboxy-2-pentenoyl-CoA => (3S)-3-Hydroxyadipyl-CoA. 5-Carboxy-2-pentenoyl-CoA + H2O <=> (3S)-3-Hydroxyadipyl-CoA (R06942, EC 4.2.1.17). Catalysed by enoyl-CoA hydratase: DM480_09845.

Name of this pathway: Caprolactam degradation - Sphingomonas sp. FARSPH
KEGG pathway sphf00930
Class: Metabolism > Xenobiotics biodegradation and metabolism
